One subsystem of SRR9219891.asm1 (Gibbons-Lab/2021_microbiome_course_data), a genome-scale metabolic model of an organism or community that the file does not name: 13 reactions and 17 genes.
The model file names no subsystems; reactions are grouped by the subsystem or pathway that their identifiers have in BiGG, VMH, KEGG or MetaCyc, so a group may be only a fragment of its pathway.

1. L-arginine transport via ABC system, EC 3.6.3.21
   L-Arginine [extracellular space] + ATP [cytosol] + H2O [cytosol] => ADP [cytosol] + L-Arginine [cytosol] + H+ [cytosol] + Phosphate [cytosol]
   Genes: k141_117_65 or k141_40_540 or k141_68_109 or k141_68_110 or (k141_117_64 and k141_117_65) or (k141_117_63 and k141_117_65 and k141_68_110)

2. L-asparagine transport via ABC system
   L-Asparagine [extracellular space] + ATP [cytosol] + H2O [cytosol] => ADP [cytosol] + L-Asparagine [cytosol] + H+ [cytosol] + Phosphate [cytosol]
   Genes: k141_117_65 or k141_40_540 or k141_68_109 or k141_68_110

3. Glycine transport via ABC system
   ATP [cytosol] + Glycine [extracellular space] + H2O [cytosol] => ADP [cytosol] + Glycine [cytosol] + H+ [cytosol] + Phosphate [cytosol]
   Genes: k141_117_65 or k141_40_540 or k141_68_109 or k141_68_110

4. L-lysine transport via ABC system, EC 3.6.3.21
   ATP [cytosol] + H2O [cytosol] + L-Lysine [extracellular space] => ADP [cytosol] + H+ [cytosol] + L-Lysine [cytosol] + Phosphate [cytosol]
   Genes: k141_117_65 or k141_40_540 or k141_68_109 or k141_68_110

5. NAabc
   ATP [cytosol] + H2O [cytosol] + Sodium [extracellular space] => ADP [cytosol] + H+ [cytosol] + Sodium [cytosol] + Phosphate [cytosol]
   Genes: k141_117_80

6. NO3abc
   ATP [cytosol] + H2O [cytosol] + Nitrate [extracellular space] => ADP [cytosol] + H+ [cytosol] + Nitrate [cytosol] + Phosphate [cytosol]
   Genes: k141_22_133 or k141_40_540

7. PHEabc
   ATP [cytosol] + H2O [cytosol] + L-Phenylalanine [extracellular space] => ADP [cytosol] + H+ [cytosol] + L-Phenylalanine [cytosol] + Phosphate [cytosol]
   Genes: k141_117_65 or k141_40_540 or k141_68_109 or k141_68_110

8. PPATabc
   ATP [cytosol] + H2O [cytosol] + Phosphonate [extracellular space] => ADP [cytosol] + H+ [cytosol] + Phosphate [cytosol] + Phosphonate [cytosol]
   Genes: k141_73_30 or k141_73_31

9. Raffinose transport via ABC system (import)
   ATP [cytosol] + H2O [cytosol] + Raffinose [extracellular space] => ADP [cytosol] + H+ [cytosol] + Phosphate [cytosol] + Raffinose [cytosol]
   Genes: k141_44_59 and k141_44_60 and k141_44_61

10. L-serine transport via ABC system
   ATP [cytosol] + H2O [cytosol] + L-Serine [extracellular space] => ADP [cytosol] + H+ [cytosol] + Phosphate [cytosol] + L-Serine [cytosol]
   Genes: k141_117_65 or k141_40_540 or k141_68_109 or k141_68_110

11. L-threonine transport via ABC system
   ATP [cytosol] + H2O [cytosol] + L-Threonine [extracellular space] => ADP [cytosol] + H+ [cytosol] + Phosphate [cytosol] + L-Threonine [cytosol]
   Genes: k141_117_65 or k141_40_540 or k141_68_109 or k141_68_110 or (k141_28_73 and k141_28_74 and k141_28_75 and k141_28_76)

12. TRPabc
   ATP [cytosol] + H2O [cytosol] + L-Tryptophan [extracellular space] => ADP [cytosol] + H+ [cytosol] + Phosphate [cytosol] + L-Tryptophan [cytosol]
   Genes: k141_117_65 or k141_40_540 or k141_68_109 or k141_68_110

13. TYRabc
   ATP [cytosol] + H2O [cytosol] + L-Tyrosine [extracellular space] => ADP [cytosol] + H+ [cytosol] + Phosphate [cytosol] + L-Tyrosine [cytosol]
   Genes: k141_117_65 or k141_40_540 or k141_68_109 or k141_68_110

Genes: k141_117_65, k141_40_540, k141_68_109, k141_68_110, k141_117_64, k141_117_63, k141_117_80, k141_22_133, k141_73_30, k141_73_31, k141_44_59, k141_44_60, k141_44_61, k141_28_73, k141_28_74, k141_28_75, k141_28_76

Subsystem: ATP-driven transport